Membrane Lipid Metabolism in an organism or community that the file does not name
Subsystem of SRR9220767.asm1 (Gibbons-Lab/2021_microbiome_course_data), a genome-scale metabolic model of an organism or community that the file does not name. It holds 25 reactions and 10 genes.
The model file names no subsystems; reactions are grouped by the subsystem or pathway that their identifiers have in BiGG, VMH, KEGG or MetaCyc, so a group may be only a fragment of its pathway.

reaction | equation | compartment | EC | gene rule | PMID
ACACT8r: Acetyl-CoA acyltransferase (hexadecanoyl-CoA), (r) | 3-Oxooctadecanoyl-CoA + CoA ⇌ Acetyl-CoA + Palmitoyl-CoA (n-C16:0CoA) | cytosol | - | k141_33_49 | -
ACACT1r: Acetyl-CoA C-acetyltransferase | 2 Acetyl-CoA ⇌ Acetoacetyl-CoA + CoA | cytosol | 2.3.1.9 | k141_33_49 | -
HACD1: 3-hydroxyacyl-CoA dehydrogenase (acetoacetyl-CoA) | Acetoacetyl-CoA + H+ + NADH ⇌ (S)-3-Hydroxybutanoyl-CoA + NAD+ | cytosol | 1.1.1.35 | k141_20_159 | -
ECOAH1: 3-hydroxyacyl-CoA dehydratase (3-hydroxybutanoyl-CoA) | (S)-3-Hydroxybutanoyl-CoA ⇌ Crotonoyl-CoA + H2O | cytosol | 4.2.1.150, 4.2.1.17, 4.2.1.55 | k141_15_188 | -
ACACT2r: Acetyl-CoA C-acyltransferase (butanoyl-CoA) (r) | Acetyl-CoA + Butanoyl-CoA ⇌ 3-Oxohexanoyl-CoA + CoA | cytosol | 2.3.1.16, 2.3.1.9 | k141_33_49 | -
ACACT3r: Acetyl-CoA C-acyltransferase (hexanoyl-CoA) (r) | Acetyl-CoA + Hexanoyl-CoA (n-C6:0CoA) ⇌ 3-Oxooctanoyl-CoA + CoA | cytosol | 2.3.1.9 | k141_33_49 | -
ACACT4r: Acetyl-CoA C-acyltransferase (octanoyl-CoA) (r) | Acetyl-CoA + Octanoyl-CoA (n-C8:0CoA) ⇌ 3-Oxodecanoyl-CoA + CoA | cytosol | 2.3.1.16, 2.3.1.9 | k141_33_49 | -
ACACT5r: Acetyl-CoA C-acyltransferase (decanoyl-CoA) (r) | Acetyl-CoA + Decanoyl-CoA (n-C10:0CoA) ⇌ 3-Oxododecanoyl-CoA + CoA | cytosol | 2.3.1.9 | k141_33_49 | -
ACACT6r: Acetyl-CoA C-acyltransferase (dodecanoyl-CoA) (r) | Acetyl-CoA + Dodecanoyl-CoA (n-C12:0CoA) ⇌ 3-Oxotetradecanoyl-CoA + CoA | cytosol | 2.3.1.16, 2.3.1.9 | k141_33_49 | -
ACACT7r: Acetyl-CoA C-acyltransferase (tetradecanoyl-CoA) (r) | Acetyl-CoA + Tetradecanoyl-CoA (n-C14:0CoA) ⇌ 3-Oxohexadecanoyl-CoA + CoA | cytosol | 2.3.1.155, 2.3.1.16, 2.3.1.9 | k141_33_49 | -
ACCOAC: Acetyl-CoA carboxylase | Acetyl-CoA + ATP + Bicarbonate → ADP + H+ + Malonyl CoA + Phosphate | cytosol | 6.4.1.2 | k141_30_38 or k141_30_39 or k141_30_40 or k141_8_118 or (k141_30_38 and k141_30_39) or (k141_30_38 and k141_30_40) or (k141_30_36 and k141_30_38 and k141_30_39 and k141_30_40) or (k141_30_36 and k141_30_38 and k141_30_39 and k141_30_40 and k141_8_118) | -
MCOATA: Malonyl-CoA-ACP transacylase | Acyl carrier protein + Malonyl CoA ⇌ CoA + Malonyl-[acyl-carrier protein] | cytosol | 2.3.1.-, 2.3.1.0, 2.3.1.39, 2.3.1.85, 2.3.1.86 | k141_20_127 or k141_30_33 or (k141_20_127 and k141_30_33) | -
VCACT: Acetyl-CoA C-acyltransferase (3-oxovaleryl-CoA) | Acetyl-CoA + Propanoyl-CoA ⇌ 3-Ocopentanoyl-CoA + CoA | cytosol | - | k141_33_49 | -
HVCD: 3-hydroxyacyl-CoA dehydrogenase (3-hydroxyacyl-CoA dehydrogenase (3-oxovaleryl-CoA)) | 3-Ocopentanoyl-CoA + H+ + NADH ⇌ 3-Hydroxypentoyl-CoA + NAD+ | cytosol | - | - | -
VECOAH: 3-hydroxyacyl-CoA dehydratase (3-hydroxypentanoyl-CoA) | 3-Hydroxypentoyl-CoA ⇌ H2O + Pent-2-enoyl-CoA | cytosol | - | k141_15_188 | -
CTECOAI6: 3-cis-2-trans-enoyl-CoA isomerase | Tetradecenoyl-CoA (n-C14:1CoA) ⇌ Trans-Tetradec-2-enoyl-CoA | cytosol | 5.3.3.8 | k141_15_188 | -
ECOAH6: 3-hydroxyacyl-CoA dehydratase (3-hydroxytetradecanoyl-CoA) | (S)-3-Hydroxytetradecanoyl-CoA ⇌ H2O + Trans-Tetradec-2-enoyl-CoA | cytosol | 4.2.1.17, 4.2.1.74 | k141_15_188 | -
CTECOAI7: 3-cis-2-trans-enoyl-CoA isomerase | Hexadecenoyl-CoA (n-C16:1CoA) ⇌ Trans-Hexadec-2-enoyl-CoA | cytosol | 5.3.3.8 | k141_15_188 | -
ECOAH7: 3-hydroxyacyl-CoA dehydratase (3-hydroxyhexadecanoyl-CoA) | (S)-3-Hydroxyhexadecanoyl-CoA ⇌ H2O + Trans-Hexadec-2-enoyl-CoA | cytosol | 4.2.1.17, 4.2.1.74 | k141_15_188 | -
CTECOAI8: 3-cis-2-trans-enoyl-CoA isomerase | Octadecenoyl-CoA (n-C18:1CoA) ⇌ Trans-Octadec-2-enoyl-CoA | cytosol | 5.3.3.8 | k141_15_188 | -
ECOAH8: 3-hydroxyacyl-CoA dehydratase (3-hydroxyoctadecanoyl-CoA) | (S)-3-Hydroxyoctadecanoyl-CoA ⇌ H2O + Trans-Octadec-2-enoyl-CoA | cytosol | 4.2.1.134, 4.2.1.17 | k141_15_188 | -
ECOAH2: 3-hydroxyacyl-CoA dehydratase (3-hydroxyhexanoyl-CoA) | (S)-3-Hydroxyhexanoyl-CoA ⇌ H2O + Trans-Hex-2-enoyl-CoA | cytosol | 4.2.1.17, 4.2.1.74 | k141_15_188 | -
ECOAH3: 3-hydroxyacyl-CoA dehydratase (3-hydroxyoctanoyl-CoA) | (S)-3-Hydroxyoctanoyl-CoA ⇌ H2O + Trans-Oct-2-enoyl-CoA | cytosol | 4.2.1.17, 4.2.1.74 | k141_15_188 | -
ECOAH4: 3-hydroxyacyl-CoA dehydratase (3-hydroxydecanoyl-CoA) | (S)-3-Hydroxydecanoyl-CoA ⇌ Trans-Dec-2-enoyl-CoA + H2O | cytosol | 4.2.1.17, 4.2.1.74 | k141_15_188 | -
ECOAH5: 3-hydroxyacyl-CoA dehydratase (3-hydroxydodecanoyl-CoA) | (S)-3-Hydroxydodecanoyl-CoA ⇌ Trans-Dodec-2-enoyl-CoA + H2O | cytosol | 4.2.1.17, 4.2.1.74 | k141_15_188 | -